One subsystem of Path2Models BMID000000141473, a genome-scale metabolic model of Shigella dysenteriae serotype 1 (strain Sd197): 10 reactions and 8 genes.
The model assigns no subsystems; reactions are grouped by the KEGG pathway of their KEGG reaction, so a group may be only a fragment of its pathway. Arrows are two-way because the pipeline did not curate directions.

1. (S)-3-Hydroxybutanoyl-CoA hydro-lyase, EC 4.2.1.-, 4.2.1.116, 4.2.1.17, 4.2.1.55
   H2O + crotonoyl-CoA(4-) <=> (S)-3-hydroxybutanoyl-CoA(4-)  (intracellular)
   Genes: SDY_2542 or SDY_3899

2. (S)-3-Hydroxybutanoyl-CoA:NADP+ oxidoreductase, EC 1.1.1.157, 1.1.1.35
   H(+) + acetoacetyl-CoA(4-) + NADPH <=> (S)-3-hydroxybutanoyl-CoA(4-) + NADP(+)  (intracellular)
   Genes: SDY_2542 or SDY_3899

3. Succinyl-CoA:acetyl-CoA C-acyltransferase, EC 2.3.1.-, 2.3.1.16, 2.3.1.174
   CoA + 3-oxoadipyl-CoA(5-) <=> acetyl-CoA(4-) + succinyl-CoA(5-)  (intracellular)
   Genes: SDY_2543 or SDY_3900

4. acetaldehyde:NAD+ oxidoreductase (CoA-acetylating), EC 1.2.1.10
   H(+) + NADH(2-) + acetyl-CoA(4-) <=> CoA + acetaldehyde + NAD(+)  (intracellular)
   Genes: SDY_1295 or MetaCyc_GJEW_1527_MONOMER

5. 2-Hydroxymuconate semialdehyde:NAD+ 6-oxidoreductase, EC 1.2.1.-, 1.2.1.32, 1.2.1.85
   2-Hydroxymuconate semialdehyde + H2O + NAD(+) <=> H(+) + NADH(2-) + (3E)-2-oxohex-3-enedioate  (intracellular)
   Genes: MetaCyc_GJEW_1726_MONOMER

6. 4-Oxalocrotonate carboxy-lyase, EC 4.1.1.77
   H(+) + (3E)-2-oxohex-3-enedioate <=> CO(2) + 2-Hydroxy-2,4-pentadienoate  (intracellular)

7. 2,5-Dihydro-5-oxofuran-2-acetate lyase (decyclizing), EC 5.5.1.1
   H(+) + cis,cis-muconate <=> 5-oxo-2,5-dihydro-2-furylacetate  (intracellular)
   Genes: MetaCyc_GJEW_1399_MONOMER

8. 5-oxo-2,5-dihydrofuran-2-acetate delta3-delat2-isomerase, EC 5.3.3.4
   5-oxo-2,5-dihydro-2-furylacetate <=> 5-oxo-4,5-dihydro-2-furylacetate  (intracellular)

9. 4-carboxymethylbut-3-en-4-olide enol-lactonohydrolase, EC 3.1.1.24
   H2O + 5-oxo-4,5-dihydro-2-furylacetate <=> H(+) + 3-oxoadipate  (intracellular)

10. Catechol:oxygen 1,2-oxidoreductase(decyclizing), EC 1.13.11.1
   2 H(+) + cis,cis-muconate <=> catechol + dioxygen  (intracellular)

Subsystem: Benzoate degradation